One subsystem of AGORA2 Blautia gnavus ERR171257, a genome-scale metabolic model of Blautia gnavus ERR171257, version 2.01: 8 reactions and 7 genes.

- chorismate + L-glutamine => anthranilate + L-glutamate + H+ + Pyruvate in the cytosol. anthranilate synthase (EC 4.1.3.27), encoded by ERR171257.contigs.RAST.CDS.957 and ERR171257.contigs.RAST.CDS.958.
- anthranilate + 5-Phospho-alpha-D-ribose 1-diphosphate => Diphosphate + N-(5-Phospho-D-ribosyl)anthranilate in the cytosol. anthranilate phosphoribosyltransferase (EC 2.4.2.18), encoded by ERR171257.contigs.RAST.CDS.959.
- N-(5-Phospho-D-ribosyl)anthranilate <=> 1-(2-Carboxyphenylamino)-1-deoxy-D-ribulose 5-phosphate in the cytosol. phosphoribosylanthranilate isomerase (EC 5.3.1.24), encoded by ERR171257.contigs.RAST.CDS.961.
- 1-(2-Carboxyphenylamino)-1-deoxy-D-ribulose 5-phosphate + H+ => C-(3-Indolyl)-glycerol 3-phosphate + CO2 + H2O in the cytosol. indole-3-glycerol-phosphate synthase (EC 4.1.1.48), encoded by ERR171257.contigs.RAST.CDS.960.
- C-(3-Indolyl)-glycerol 3-phosphate + L-serine => Glyceraldehyde 3-phosphate + H2O + L-tryptophan in the cytosol. tryptophan synthase (indoleglycerol phosphate) (EC 4.2.1.20), encoded by ERR171257.contigs.RAST.CDS.963 and ERR171257.contigs.RAST.CDS.962.
- C-(3-Indolyl)-glycerol 3-phosphate <=> Glyceraldehyde 3-phosphate + Indole in the cytosol. (1S,2R)-1-C-(indol-3-yl)glycerol 3-phosphate (EC 4.2.1.20), encoded by ERR171257.contigs.RAST.CDS.962 and ERR171257.contigs.RAST.CDS.963.
- Indole + L-serine => H2O + L-tryptophan in the cytosol. tryptophan synthase (indole) (EC 4.2.1.122, 4.2.1.20), encoded by ERR171257.contigs.RAST.CDS.962 and ERR171257.contigs.RAST.CDS.963.
- chorismate + Ammonium => anthranilate + H2O + H+ + Pyruvate in the cytosol. anthranilate synthase 2 (EC 4.1.3.27), encoded by ERR171257.contigs.RAST.CDS.957 and ERR171257.contigs.RAST.CDS.958.

Subsystem: Tryptophan metabolism